One subsystem of Path2Models BMID000000142231, a genome-scale metabolic model of Streptococcus mutans LJ23: 29 reactions and 22 genes.
The model assigns no subsystems; reactions are grouped by the KEGG pathway of their KEGG reaction, so a group may be only a fragment of its pathway. Arrows are two-way because the pipeline did not curate directions.

1. alpha-D-Glucose 1-phosphate 1,6-phosphomutase, EC 5.4.2.10, 5.4.2.2, 5.4.2.5, 5.4.2.6, 5.4.2.8
   alpha-D-glucose 6-phosphate(2-) <-> alpha-D-glucose 1-phosphate(2-)  (intracellular)
   Genes: SMULJ23_0958

2. UTP:alpha-D-glucose-1-phosphate uridylyltransferase, EC 2.7.7.9
   H(+) + diphosphate(3-) + UDP-D-glucose(2-) <-> H(+) + UTP (3-) + alpha-D-glucose 1-phosphate(2-)  (intracellular)
   Genes: SMULJ23_1648

3. UDP-glucose:alpha-D-galactose-1-phosphate uridylyltransferase, EC 2.7.7.12
   alpha-D-galactose 1-phosphate(2-) + UDP-D-glucose(2-) <-> alpha-D-glucose 1-phosphate(2-) + UDP-alpha-D-galactose  (intracellular)
   Genes: SMULJ23_1126

4. UDP-glucose 4-epimerase, EC 5.1.3.2
   UDP-D-glucose(2-) <-> UDP-alpha-D-galactose  (intracellular)
   Genes: SMULJ23_1125 or SMULJ23_1808

5. UTP:alpha-D-galactose-1-phosphate uridylyltransferase, EC 2.7.7.10
   H(+) + diphosphate(3-) + UDP-alpha-D-galactose <-> H(+) + UTP (3-) + alpha-D-galactose 1-phosphate(2-)  (intracellular)
   Genes: SMULJ23_1126

6. ATP:D-galactose 1-phosphotransferase, EC 2.7.1.6
   H(+) + alpha-D-galactose 1-phosphate(2-) + ADP <-> ATP + D-galactopyranose  (intracellular)
   Genes: SMULJ23_1127

7. R03634, EC 3.2.1.22
   raffinose + D-galactopyranose <-> stachyose + H2O  (intracellular)
   Genes: SMULJ23_1135

8. Stachyose fructohydrolase, EC 3.2.1.26
   stachyose + H2O <-> beta-D-fructofuranose + manninotriose  (intracellular)
   Genes: SMULJ23_0316

9. R05549, EC 3.2.1.22
   melibiose + D-galactopyranose <-> manninotriose + H2O  (intracellular)
   Genes: SMULJ23_1135

10. Raffinose fructohydrolase, EC 3.2.1.26
   H2O + raffinose <-> melibiose + beta-D-fructofuranose  (intracellular)
   Genes: SMULJ23_0316

11. melibiose galactohydrolase, EC 3.2.1.20, 3.2.1.22
   melibiose + H2O <-> D-glucopyranose + D-galactopyranose  (intracellular)
   Genes: SMULJ23_1135

12. Raffinose galactohydrolase, EC 3.2.1.22
   H2O + raffinose <-> sucrose + D-galactopyranose  (intracellular)
   Genes: SMULJ23_1135

13. Galactosylglycerol galactohydrolase, EC 3.2.1.22
   H2O + 3-beta-D-galactosyl-sn-glycerol <-> alditol + D-galactopyranose  (intracellular)
   Genes: SMULJ23_1135

14. Epimelibiose galactohydrolase, EC 3.2.1.22
   H2O + Epimelibiose <-> D-mannopyranose + D-galactopyranose  (intracellular)
   Genes: SMULJ23_1135

15. Melibiitol galactohydrolase, EC 3.2.1.22
   H2O + 1-O-β-D-glucopyranosyl-D-mannitol <-> D-glucitol + D-galactopyranose  (intracellular)
   Genes: SMULJ23_1135

16. 3-O-alpha-D-Galactosyl-1D-myo-inositol galactohydrolase, EC 3.2.1.22
   H2O + alpha-D-galactosyl-(1->3)-1D-myo-inositol <-> myo-inositol + D-galactopyranose  (intracellular)
   Genes: SMULJ23_1135

17. UTP:D-Tagatose 6-phosphate 1-phosphotransferase, EC 2.7.1.11
   2 H(+) + D-tagatose 1,6-bisphosphate + UDP <-> UTP (3-) + D-tagatofuranose 6-phosphate(2-)  (intracellular)
   Genes: SMULJ23_0854 or SMULJ23_0622

18. ATP:D-tagatose-6-phosphate 1-phosphotransferase, EC 2.7.1.11, 2.7.1.144, 2.7.1.145, 2.7.1.56
   H(+) + D-tagatose 1,6-bisphosphate + ADP <-> ATP + D-tagatofuranose 6-phosphate(2-)  (intracellular)
   Genes: SMULJ23_0622 or SMULJ23_0854

19. CTP:D-Tagatose 6-phosphate 1-phosphotransferase, EC 2.7.1.11
   2 H(+) + D-tagatose 1,6-bisphosphate + CDP <-> CTP(3-) + D-tagatofuranose 6-phosphate(2-)  (intracellular)
   Genes: SMULJ23_0854 or SMULJ23_0622

20. ITP:D-Tagatose 6-phosphate 1-phosphotransferase, EC 2.7.1.11
   2 H(+) + D-tagatose 1,6-bisphosphate + IDP <-> ITP(3-) + D-tagatofuranose 6-phosphate(2-)  (intracellular)
   Genes: SMULJ23_0854 or SMULJ23_0622

21. D-Galactose 6-phosphate ketol-isomerase, EC 5.3.1.26
   D-tagatofuranose 6-phosphate(2-) <-> D-galactose 6-phosphate  (intracellular)
   Genes: SMULJ23_0620 or SMULJ23_0621

22. Lactose 6-phosphate 6-phosphogalactohydrolase, EC 3.2.1.85
   H2O + lactose 6-phosphate <-> beta-D-glucose + D-galactose 6-phosphate  (intracellular)
   Genes: SMULJ23_0629

23. ATP:alpha-D-glucose 6-phosphotransferase, EC 2.7.1.1, 2.7.1.2
   H(+) + alpha-D-glucose 6-phosphate(2-) + ADP <-> ATP + alpha-D-glucose  (intracellular)
   Genes: SMULJ23_1446

24. alpha-D-Glucose 6-phosphate phosphohydrolase, EC 3.1.3.9
   H2O + alpha-D-glucose 6-phosphate(2-) <-> phosphate + alpha-D-glucose  (intracellular)
   Genes: SMULJ23_1446

25. Protein-N(pai)-phosphohistidine:sugar N(pai)-phosphotransferase, EC 2.7.1.69
   2 H(+) + galactitol 1-phosphate + Protein histidine <-> galactitol + Protein N(pi)-phospho-L-histidine  (intracellular)
   Genes: SMULJ23_0624 or SMULJ23_0625 or SMULJ23_0626

26. Protein-N(pai)-phosphohistidine:sugar N(pai)-phosphotransferase, EC 2.7.1.69
   2 H(+) + lactose 6-phosphate + Protein histidine <-> lactose + Protein N(pi)-phospho-L-histidine  (intracellular)
   Genes: SMULJ23_0627 or SMULJ23_0628

27. Protein-N(pai)-phosphohistidine:N-Acetyl-D-galactosamine N(pai)-phosphotransferase, EC 2.7.1.69
   2 H(+) + Protein histidine + N-acetyl-D-galactosamine 6-phosphate <-> N-acetyl-D-galactosamine + Protein N(pi)-phospho-L-histidine  (intracellular)
   Genes: SMULJ23_0219

28. Protein-N(pai)-phosphohistidine:D-Galactosamine N(pai)-phosphotransferase, EC 2.7.1.69
   2 H(+) + D-galactosamine 6-phosphate + Protein histidine <-> Protein N(pi)-phospho-L-histidine + D-Chondrosamine  (intracellular)
   Genes: SMULJ23_0219

29. D-tagatose 1,6-bisphosphate D-glyceraldehyde-3-phosphate-lyase (glycerone-phosphate-forming), EC 4.1.2.40
   D-tagatose 1,6-bisphosphate <-> D-glyceraldehyde 3-phosphate + glycerone phosphate  (intracellular)
   Genes: SMULJ23_0096 or SMULJ23_0623

Subsystem: Galactose metabolism